A KEGG organism pathway
Organism: Hoyosella subflava (Prokaryotes > Bacteria > Actinomycetota > Hoyosella) (part 7 of 9)
Projected from a reference pathway through KEGG orthologs, so not all of it need apply to this organism.

[Further reactions]
* Enolpyruvoyl-2-diphospho-5'-guanosine <=> Dehydro coenzyme F420-0. Enolpyruvoyl-2-diphospho-5'-guanosine + 7,8-Didemethyl-8-hydroxy-5-deazariboflavin <=> GMP + Dehydro coenzyme F420-0 (R12648, EC 2.7.8.28). Catalysed by LPPG:FO 2-phospho-L-lactate transferase: fbiA.
* Dehydro coenzyme F420-0 <=> Coenzyme F420-0. Coenzyme F420-0 + FMN <=> Dehydro coenzyme F420-0 + Reduced FMN (R12720, EC 1.3.8.17). Catalysed by dehydro coenzyme F420 reductase / coenzyme F420-0:L-glutamate ligase / coenzyme F420-1:gamma-L-glutamate ligase: AS9A_3811.
* Oxaloacetate <=> L-Aspartate. L-Aspartate + H2O + Oxygen <=> Oxaloacetate + Ammonia + Hydrogen peroxide (R00357, EC 1.4.3.16). Catalysed by L-aspartate oxidase: nadB.
* 2-Oxoglutarate <=> Succinyl-CoA. 2-Oxoglutarate + CoA + NAD+ <=> Succinyl-CoA + CO2 + NADH + H+ (R08549, EC 1.2.1.105). Catalysed by dihydrolipoyl dehydrogenase: dldH1, dldH2; multifunctional 2-oxoglutarate metabolism enzyme: AS9A_3326.
* D-Glutamate <=> D-Glutamine. D-Glutamine + H2O <=> D-Glutamate + Ammonia (R01579, EC 3.5.1.2). Catalysed by glutaminase: AS9A_3038, AS9A_4502; phosphoribosylformylglycinamidine synthase subunit PurQ / glutaminase: purQ.
* 5'-Methylthioadenosine <=> 5'-S-Methyl-5'-thioinosine. 5'-Methylthioadenosine + H2O <=> 5'-S-Methyl-5'-thioinosine + Ammonia (R09660, EC 3.5.4.31). Catalysed by 5-methylthioadenosine/S-adenosylhomocysteine deaminase: AS9A_2065.
* 2-Hydroxy-2,4-pentadienoate <=> 2-Hydroxy-6-oxonona-2,4-diene-1,9-dioate. 2-Hydroxy-2,4-pentadienoate + Succinate <=> 2-Hydroxy-6-oxonona-2,4-diene-1,9-dioate + H2O (R02603, EC 3.7.1.14). Catalysed by 2-hydroxy-6-oxonona-2,4-dienedioate hydrolase: AS9A_0166.
* 2-Methylpropanoyl-CoA <=> 2-Methylprop-2-enoyl-CoA. 2-Methylpropanoyl-CoA + Acceptor <=> 2-Methylprop-2-enoyl-CoA + Reduced acceptor (R02661, EC 1.3.8.5, 1.3.8.7). Catalysed by acyl-CoA dehydrogenase: AS9A_0262, AS9A_0439, AS9A_0761, AS9A_1680, AS9A_2951, AS9A_3047, AS9A_3730, AS9A_4405; short-chain 2-methylacyl-CoA dehydrogenase: AS9A_4351.
* 2-Methylprop-2-enoyl-CoA <=> (S)-3-Hydroxyisobutyryl-CoA. 2-Methylprop-2-enoyl-CoA + H2O <=> (S)-3-Hydroxyisobutyryl-CoA (R04224, EC 4.2.1.17). Catalysed by enoyl-CoA hydratase: AS9A_2603, AS9A_3231; 3-hydroxyacyl-CoA dehydrogenase / enoyl-CoA hydratase / 3-hydroxybutyryl-CoA epimerase: fadB, fadB2.
* (S)-3-Hydroxyisobutyrate <=> (S)-Methylmalonate semialdehyde. (S)-3-Hydroxyisobutyrate + NAD+ <=> (S)-Methylmalonate semialdehyde + NADH + H+ (R05066, EC 1.1.1.31). Catalysed by 3-hydroxyisobutyrate dehydrogenase: mmsB (AS9A_2659).
* (S)-Methylmalonate semialdehyde <=> Propanoyl-CoA. (S)-Methylmalonate semialdehyde + CoA + NAD+ <=> Propanoyl-CoA + CO2 + NADH + H+ (R00935, EC 1.2.1.27). Catalysed by malonate-semialdehyde dehydrogenase (acetylating) / methylmalonate-semialdehyde dehydrogenase: mmsA, AS9A_3973.
* (S)-Methylmalonate semialdehyde <=> Methylmalonate. (S)-Methylmalonate semialdehyde + NAD+ + H2O <=> Methylmalonate + NADH + H+ (R03869, EC 1.2.1.3). Catalysed by aldehyde dehydrogenase (NAD+): AS9A_0791, AS9A_0993, AS9A_2267.
* (S)-Methylmalonate semialdehyde <=> L-3-Aminoisobutanoate. L-3-Aminoisobutanoate + 2-Oxoglutarate <=> (S)-Methylmalonate semialdehyde + L-Glutamate (R04188, EC 2.6.1.22). Catalysed by 4-aminobutyrate aminotransferase / (S)-3-amino-2-methylpropionate transaminase / 5-aminovalerate transaminase: gabT3, gabT.
* Phenylpyruvate <=> 2-Hydroxyphenylacetate. Phenylpyruvate + Oxygen <=> 2-Hydroxyphenylacetate + CO2 (R01372, EC 1.13.11.27). Catalysed by 4-hydroxyphenylpyruvate dioxygenase: AS9A_2446, AS9A_2764.
* 2-Phenylacetamide <=> Phenylacetic acid. 2-Phenylacetamide + H2O <=> Phenylacetic acid + Ammonia (R02540, EC 3.5.1.4). Catalysed by amidase: AS9A_1874, AS9A_2542, amiE (AS9A_3645).
* L-Phenylalanine <=> 2-Phenylacetamide. L-Phenylalanine + Oxygen <=> 2-Phenylacetamide + CO2 (R00698, EC 1.11.1.21). Catalysed by catalase-peroxidase: AS9A_2372.
* Mandelonitrile <=> Prunasin. Prunasin + H2O <=> Mandelonitrile + D-Glucose (R02558, EC 3.2.1.21). Catalysed by beta-glucosidase: AS9A_1424.
* Prunasin <=> Amygdalin. Prunasin + D-Glucose <=> Amygdalin + H2O (R02985, EC 3.2.1.21). Catalysed by beta-glucosidase: AS9A_1424.
* Quercetin <=> Isoquercitrin. Isoquercitrin + H2O <=> Quercetin + beta-D-Glucose (R13065, EC 3.2.1.21). Catalysed by beta-glucosidase: AS9A_1424.
* 4-Coumaryl alcohol <=> p-Hydroxyphenyl lignin (R04007, EC 1.11.1.21). Catalysed by catalase-peroxidase: AS9A_2372.
* Coniferyl alcohol <=> Guaiacyl lignin (R02596, EC 1.11.1.21). Catalysed by catalase-peroxidase: AS9A_2372.
* Sinapyl alcohol <=> Syringyl lignin (R03919, EC 1.11.1.21). Catalysed by catalase-peroxidase: AS9A_2372.
* Itaconate <=> Itaconyl-CoA. ATP + Itaconate + CoA <=> ADP + Orthophosphate + Itaconyl-CoA (R02404, EC 6.2.1.5). Catalysed by succinyl-CoA synthetase alpha subunit: AS9A_3582; succinyl-CoA synthetase beta subunit: sucC.
* 2-Deoxy-5-keto-D-gluconic acid 6-phosphate <=> 2-Deoxy-5-keto-D-gluconic acid. 2-Deoxy-5-keto-D-gluconic acid + ATP <=> 2-Deoxy-5-keto-D-gluconic acid 6-phosphate + ADP (R05661, EC 2.7.1.92). Catalysed by 5-dehydro-2-deoxygluconokinase: AS9A_3966.
* D-Fructose 6-phosphate <=> D-Fructose 1,6-bisphosphate. Diphosphate + D-Fructose 6-phosphate <=> Orthophosphate + D-Fructose 1,6-bisphosphate (R00764, EC 2.7.1.90). Catalysed by ATP-dependent phosphofructokinase / diphosphate-dependent phosphofructokinase: pfkA.
* D-Ribulose 5-phosphate <=> D-Ribulose. ATP + D-Ribulose <=> ADP + D-Ribulose 5-phosphate (R01526, EC 2.7.1.16, 2.7.1.47). Catalysed by L-ribulokinase: AS9A_2233; D-ribulokinase: AS9A_2885.
* GTP <=> GMP. GTP + H2O <=> GMP + Diphosphate (R00426, EC 3.6.1.9). Catalysed by nucleoside triphosphate diphosphatase: AS9A_3477.
* GTP <=> Guanosine 3'-diphosphate 5'-triphosphate. ATP + GTP <=> AMP + Guanosine 3'-diphosphate 5'-triphosphate (R00429, EC 2.7.6.5). Catalysed by GTP diphosphokinase / guanosine-3',5'-bis(diphosphate) 3'-diphosphatase: AS9A_1822; GTP pyrophosphokinase: AS9A_0673.
* Guanosine 3'-diphosphate 5'-triphosphate <=> Guanosine 3',5'-bis(diphosphate). Guanosine 3'-diphosphate 5'-triphosphate + H2O <=> Guanosine 3',5'-bis(diphosphate) + Orthophosphate (R03409, EC 3.6.1.11, 3.6.1.40). Catalysed by exopolyphosphatase / guanosine-5'-triphosphate,3'-diphosphate pyrophosphatase: AS9A_0631, AS9A_3471.
* Guanosine 3',5'-bis(diphosphate) <=> GDP. Guanosine 3',5'-bis(diphosphate) + H2O <=> GDP + Diphosphate (R00336, EC 3.1.7.2). Catalysed by GTP diphosphokinase / guanosine-3',5'-bis(diphosphate) 3'-diphosphatase: AS9A_1822.
* GDP <=> GTP. GTP + Pyruvate <=> GDP + Phosphoenolpyruvate (R00430, EC 2.7.1.40). Catalysed by pyruvate kinase: pyk.
* GTP <=> 3',5'-Cyclic GMP. GTP <=> 3',5'-Cyclic GMP + Diphosphate (R00434, EC 4.6.1.1). Catalysed by adenylate cyclase: AS9A_0295, AS9A_4006, AS9A_4141, AS9A_4143, AS9A_4144, AS9A_4384, AS9A_4441, AS9A_4448.
* Guanosine <=> Guanine. Guanosine + H2O <=> Guanine + D-Ribose (R01677, EC 3.2.2.1). Catalysed by purine nucleosidase: iunH (AS9A_1939).
* Guanine <=> GMP. GMP + Diphosphate <=> Guanine + 5-Phospho-alpha-D-ribose 1-diphosphate (R01229, EC 2.4.2.8). Catalysed by hypoxanthine phosphoribosyltransferase: AS9A_0310.
* Xanthosine <=> Xanthine. Xanthosine + H2O <=> Xanthine + D-Ribose (R02143, EC 3.2.2.1). Catalysed by purine nucleosidase: iunH.
* Xanthine <=> Xanthosine 5'-phosphate. Xanthosine 5'-phosphate + Diphosphate <=> Xanthine + 5-Phospho-alpha-D-ribose 1-diphosphate (R02142, EC 2.4.2.8). Catalysed by hypoxanthine phosphoribosyltransferase: AS9A_0310.
* Xanthosine 5'-phosphate <=> Xanthosine. Xanthosine 5'-phosphate + H2O <=> Xanthosine + Orthophosphate (R02719, EC 3.1.3.5). Catalysed by 5'-nucleotidase: AS9A_0176; 5'-nucleotidase: AS9A_4354.
* Xanthosine <=> Xanthine. Xanthosine + Orthophosphate <=> Xanthine + alpha-D-Ribose 1-phosphate (R02297, EC 2.4.2.1). Catalysed by purine-nucleoside phosphorylase: AS9A_3861.
* dGTP <=> dGMP. dGTP + H2O <=> dGMP + Diphosphate (R01855, EC 3.6.1.-). Catalysed by XTP/dITP diphosphohydrolase: rdgB (AS9A_3624); XTP/dITP diphosphohydrolase: rdgB (AS9A_3624), AS9A_3477.
* dGTP <=> Deoxyguanosine. dGTP + H2O <=> Deoxyguanosine + Triphosphate (R01856, EC 3.1.5.1). Catalysed by dGTPase: AS9A_1215.
* Deoxyguanosine <=> dGMP. dGMP + H2O <=> Deoxyguanosine + Orthophosphate (R01968, EC 3.1.3.5). Catalysed by 5'-nucleotidase: AS9A_0176; 5'-nucleotidase: AS9A_4354.
* Deoxyguanosine <=> Guanine. Deoxyguanosine + Orthophosphate <=> Guanine + 2-Deoxy-D-ribose 1-phosphate (R01969, EC 2.4.2.1). Catalysed by purine-nucleoside phosphorylase: AS9A_3861.
* Dihydrofolate <=> Folate. Dihydrofolate + NAD+ <=> Folate + NADH + H+ (R02235, EC 1.5.1.3). Catalysed by dihydrofolate reductase: AS9A_3640.
* Folate <=> Tetrahydrofolate. Tetrahydrofolate + 2 NAD+ <=> Folate + 2 NADH + 2 H+ (R00937, EC 1.5.1.3). Catalysed by dihydrofolate reductase: AS9A_3640.
* Tetrahydrofolate <=> 10-Formyltetrahydrofolate. 10-Formyltetrahydrofolate + H2O <=> Formate + Tetrahydrofolate (R00944, EC 3.5.1.10). Catalysed by formyltetrahydrofolate deformylase: AS9A_0615, AS9A_1004.
* Folinic acid <=> 5,10-Methenyltetrahydrofolate. ATP + Folinic acid + H+ <=> ADP + Orthophosphate + 5,10-Methenyltetrahydrofolate (R02301, EC 6.3.3.2). Catalysed by 5-formyltetrahydrofolate cyclo-ligase: AS9A_3558.
* Tetrahydrofolate <=> 10-Formyltetrahydrofolate. L-Methionyl-tRNA + 10-Formyltetrahydrofolate <=> Tetrahydrofolate + N-Formylmethionyl-tRNA (R03940, EC 2.1.2.9). Catalysed by methionyl-tRNA formyltransferase: AS9A_1871.
* Tetrahydrofolate <=> 5,10-Methenyltetrahydrofolate. 5'-Phosphoribosylglycinamide + 5,10-Methenyltetrahydrofolate + H2O <=> 5'-Phosphoribosyl-N-formylglycinamide + Tetrahydrofolate (R04326, EC 2.1.2.2). Catalysed by phosphoribosylglycinamide formyltransferase 1: purN.
* Folate <=> Tetrahydrofolate. Tetrahydrofolate + 2 NADP+ <=> Folate + 2 NADPH + 2 H+ (R00940, EC 1.5.1.3). Catalysed by dihydrofolate reductase: AS9A_3640.
* Dihydrofolate <=> Folate. Dihydrofolate + NADP+ <=> Folate + NADPH + H+ (R02236, EC 1.5.1.3). Catalysed by dihydrofolate reductase: AS9A_3640.
* L-Methionine <=> Methanethiol. O-Acetyl-L-homoserine + Methanethiol <=> L-Methionine + Acetate (R00651, EC 2.5.1.49). Catalysed by O-acetylhomoserine (thiol)-lyase: metY (AS9A_3986).
* Thiosulfate <=> Sulfite. Thiosulfate + Cyanide ion <=> Sulfite + Thiocyanate (R01931, EC 2.8.1.1). Catalysed by thiosulfate/3-mercaptopyruvate sulfurtransferase: AS9A_0742, AS9A_3836.
* Adenylyl sulfate <=> P1,P4-Bis(5'-adenosyl)tetraphosphate. Adenylyl sulfate + ATP <=> Sulfate + P1,P4-Bis(5'-adenosyl)tetraphosphate (R01618, EC 2.7.7.53). Catalysed by ATP adenylyltransferase: AS9A_1805.
* AMP <=> Adenosine. ATP + Adenosine <=> ADP + AMP (R00185, EC 2.7.1.20). Catalysed by adenosine kinase: AS9A_1272.
* Adenosine <=> Adenine. Adenosine + H2O <=> Adenine + D-Ribose (R01245, EC 3.2.2.1). Catalysed by purine nucleosidase: iunH.
* Adenosine <=> Adenine. Adenosine + Orthophosphate <=> Adenine + alpha-D-Ribose 1-phosphate (R01561, EC 2.4.2.1). Catalysed by purine-nucleoside phosphorylase: AS9A_3861; purine-nucleoside/S-methyl-5'-thioadenosine phosphorylase / adenosine deaminase: AS9A_1331.
* AMP <=> Adenine. AMP + Diphosphate <=> Adenine + 5-Phospho-alpha-D-ribose 1-diphosphate (R00190, EC 2.4.2.7). Catalysed by adenine phosphoribosyltransferase: AS9A_1821.
* P1,P4-Bis(5'-adenosyl)tetraphosphate <=> ADP. ADP + ATP <=> Orthophosphate + P1,P4-Bis(5'-adenosyl)tetraphosphate (R00126, EC 2.7.7.53). Catalysed by ATP adenylyltransferase: AS9A_1805.
* ATP <=> AMP. ATP + H2O <=> AMP + Diphosphate (R00087, EC 3.6.1.9). Catalysed by nucleoside triphosphate diphosphatase: AS9A_3477.
* ATP <=> 3',5'-Cyclic AMP. ATP <=> 3',5'-Cyclic AMP + Diphosphate (R00089, EC 4.6.1.1). Catalysed by adenylate cyclase: AS9A_0295, AS9A_4006, AS9A_4141, AS9A_4143, AS9A_4144, AS9A_4384, AS9A_4441, AS9A_4448.
* dATP <=> dADP. dATP + Pyruvate <=> dADP + Phosphoenolpyruvate (R01138, EC 2.7.1.40). Catalysed by pyruvate kinase: pyk.
* dADP <=> dAMP. ATP + dAMP <=> ADP + dADP (R01547, EC 2.7.4.3). Catalysed by adenylate kinase: AS9A_0492.
* dAMP <=> Deoxyadenosine. dAMP + H2O <=> Deoxyadenosine + Orthophosphate (R02088, EC 3.1.3.5). Catalysed by 5'-nucleotidase: AS9A_0176; 5'-nucleotidase: AS9A_4354.
* Deoxyadenosine <=> Deoxyinosine. Deoxyadenosine + H2O <=> Deoxyinosine + Ammonia (R02556, EC 3.5.4.4). Catalysed by adenosine deaminase: AS9A_3870.
* Deoxyadenosine <=> Adenine. Deoxyadenosine + Orthophosphate <=> Adenine + 2-Deoxy-D-ribose 1-phosphate (R02557, EC 2.4.2.1). Catalysed by purine-nucleoside phosphorylase: AS9A_3861.
* Dimethyl sulfone <=> Methanesulfonic acid. Dimethyl sulfone + 2 Reduced FMN + 2 Oxygen <=> Methanesulfonic acid + Formaldehyde + 2 FMN + 2 H2O (R10203, EC 1.14.14.35). Catalysed by dimethylsulfone monooxygenase: AS9A_3912.
* Methanesulfonic acid <=> Sulfite. Methanesulfonic acid + Reduced FMN + Oxygen <=> FMN + Sulfite + H2O + Formaldehyde (R10206, EC 1.14.14.34, 1.14.14.5). Catalysed by FMN reductase: AS9A_2165, AS9A_3910; alkanesulfonate monooxygenase: AS9A_3914.
* Cob(I)yrinate a,c diamide <=> Adenosyl cobyrinate a,c diamide. Cob(I)yrinate a,c diamide + ATP <=> Adenosyl cobyrinate a,c diamide + Triphosphate (R05220, EC 2.5.1.17). Catalysed by cob(I)alamin adenosyltransferase: AS9A_3248; cob(I)alamin adenosyltransferase: cobO.
* 1-(5'-Phosphoribosyl)-5-amino-4-imidazolecarboxamide <=> 5-Amino-4-imidazolecarboxyamide. 1-(5'-Phosphoribosyl)-5-amino-4-imidazolecarboxamide + Diphosphate <=> 5-Amino-4-imidazolecarboxyamide + 5-Phospho-alpha-D-ribose 1-diphosphate (R04378, EC 2.4.2.7). Catalysed by adenine phosphoribosyltransferase: AS9A_1821.
* Inosine <=> Hypoxanthine. Inosine + H2O <=> Hypoxanthine + D-Ribose (R01770, EC 3.2.2.1). Catalysed by purine nucleosidase: iunH.
* Hypoxanthine <=> Deoxyinosine. Deoxyinosine + Orthophosphate <=> Hypoxanthine + 2-Deoxy-D-ribose 1-phosphate (R02748, EC 2.4.2.1). Catalysed by purine-nucleoside phosphorylase: AS9A_3861.
* IMP <=> Hypoxanthine. IMP + Diphosphate <=> Hypoxanthine + 5-Phospho-alpha-D-ribose 1-diphosphate (R01132, EC 2.4.2.8). Catalysed by hypoxanthine phosphoribosyltransferase: AS9A_0310.
* IMP <=> GMP. IMP + Ammonia + NADP+ <=> GMP + NADPH + H+ (R01134, EC 1.7.1.7). Catalysed by GMP reductase: guaB2 (AS9A_3127).
* Dimethylallyl diphosphate <=> tRNA containing 6-isopentenyladenosine. Dimethylallyl diphosphate + tRNA adenine <=> Diphosphate + tRNA containing 6-isopentenyladenosine (R01122, EC 2.5.1.75). Catalysed by tRNA dimethylallyltransferase: miaA (AS9A_1714).
* 3-Methyl-2-oxobutanoic acid <=> L-Valine. L-Valine + Pyruvate <=> 3-Methyl-2-oxobutanoic acid + L-Alanine (R01215, EC 2.6.1.66). Catalysed by alanine-synthesizing transaminase: AS9A_4094.
* 3-Methyl-2-oxobutanoic acid <=> L-Valine. L-Valine + H2O + NAD+ <=> 3-Methyl-2-oxobutanoic acid + Ammonia + NADH + H+ (R01434, EC 1.4.1.23). Catalysed by valine dehydrogenase (NAD+): AS9A_2940.
* 3-Methyl-2-oxobutanoic acid <=> [Dihydrolipoyllysine-residue (2-methylpropanoyl)transferase] S-(2-methylpropanoyl)dihydrolipoyllysine. 3-Methyl-2-oxobutanoic acid + Enzyme N6-(lipoyl)lysine <=> [Dihydrolipoyllysine-residue (2-methylpropanoyl)transferase] S-(2-methylpropanoyl)dihydrolipoyllysine + CO2 (R01701, EC 1.2.4.4). Catalysed by 2-oxoisovalerate dehydrogenase E1 component: AS9A_2449.
* 2-Oxobutanoate <=> 2-(alpha-Hydroxypropyl)thiamine diphosphate. 2-Oxobutanoate + Thiamin diphosphate <=> 2-(alpha-Hydroxypropyl)thiamine diphosphate + CO2 (R10996, EC 1.2.4.4). Catalysed by 2-oxoisovalerate dehydrogenase E1 component: AS9A_2449.
* 2-(alpha-Hydroxypropyl)thiamine diphosphate <=> Enzyme N6-(S-propyldihydrolipoyl)lysine. 2-(alpha-Hydroxypropyl)thiamine diphosphate + Enzyme N6-(lipoyl)lysine <=> Enzyme N6-(S-propyldihydrolipoyl)lysine + Thiamin diphosphate (R10997, EC 1.2.4.4). Catalysed by 2-oxoisovalerate dehydrogenase E1 component: AS9A_2449.
* (S)-3-Methyl-2-oxopentanoic acid <=> [Dihydrolipoyllysine-residue (2-methylpropanoyl)transferase] S-(2-methylbutanoyl)dihydrolipoyllysine. (S)-3-Methyl-2-oxopentanoic acid + Enzyme N6-(lipoyl)lysine <=> [Dihydrolipoyllysine-residue (2-methylpropanoyl)transferase] S-(2-methylbutanoyl)dihydrolipoyllysine + CO2 (R04225, EC 1.2.4.4). Catalysed by 2-oxoisovalerate dehydrogenase E1 component: AS9A_2449.
* D-Fructose <=> D-Fructose 6-phosphate. ATP + D-Fructose <=> ADP + D-Fructose 6-phosphate (R00760, EC 2.7.1.4). Catalysed by fructokinase: AS9A_2636.
* D-Fructose 1-phosphate <=> Glycerone phosphate. D-Fructose 1-phosphate <=> Glycerone phosphate + D-Glyceraldehyde (R02568, EC 4.1.2.13). Catalysed by fructose-bisphosphate aldolase, class II: AS9A_4059.
* D-Fructose 1-phosphate <=> D-Fructose 1,6-bisphosphate. ATP + D-Fructose 1-phosphate <=> ADP + D-Fructose 1,6-bisphosphate (R13203, EC 2.7.1.56). Catalysed by 1-phosphofructokinase: fruK (AS9A_0293).
* D-Fructose <=> D-Fructose 1-phosphate. Protein N(pi)-phospho-L-histidine + D-Fructose <=> Protein histidine + D-Fructose 1-phosphate (R03232, EC 2.7.1.202). Catalysed by fructose PTS system EIIA component: AS9A_0292; fructose PTS system EIIBC or EIIC component: AS9A_0291.
* alpha-D-Glucose <=> beta-D-Glucose (R01602, EC 5.1.3.3). Catalysed by aldose 1-epimerase: AS9A_2230.
* beta-D-Glucose <=> beta-D-Glucose 6-phosphate. ATP + beta-D-Glucose <=> ADP + beta-D-Glucose 6-phosphate (R01600, EC 2.7.1.2). Catalysed by glucokinase: AS9A_3690; glucokinase: AS9A_1297.
* beta-D-Glucose <=> beta-D-Glucose 6-phosphate. Polyphosphate + beta-D-Glucose <=> Polyphosphate + beta-D-Glucose 6-phosphate (R02187, EC 2.7.1.63). Catalysed by polyphosphate glucokinase: AS9A_1765.
* alpha-D-Glucose 6-phosphate <=> alpha-D-Glucose. Protein N(pi)-phospho-L-histidine + D-Glucose <=> Protein histidine + alpha-D-Glucose 6-phosphate (R02738, EC 2.7.1.199). Catalysed by sugar PTS system EIIA component: AS9A_3455.
* CTP <=> CMP. CTP + H2O <=> CMP + Diphosphate (R00515, EC 3.6.1.9, 3.6.1.-). Catalysed by nucleoside triphosphate diphosphatase: AS9A_3477; nucleoside triphosphate pyrophosphatase: AS9A_3834.
* CMP <=> Cytidine. CMP + H2O <=> Cytidine + Orthophosphate (R00511, EC 3.1.3.5). Catalysed by 5'-nucleotidase: AS9A_0176; 5'-nucleotidase: AS9A_4354.
* Cytidine <=> Uridine. Cytidine + H2O <=> Uridine + Ammonia (R01878, EC 3.5.4.5). Catalysed by cytidine deaminase: AS9A_3916.
* CDP <=> CMP. ATP + CMP <=> ADP + CDP (R00512, EC 2.7.4.25). Catalysed by CMP/dCMP kinase: AS9A_1536.
* dCTP <=> dUTP. dCTP + H2O <=> dUTP + Ammonia (R02325, EC 3.5.4.13). Catalysed by dCTP deaminase: AS9A_4102.
* dUDP <=> dUMP. ATP + dUMP <=> ADP + dUDP (R02098, EC 2.7.4.9). Catalysed by dTMP kinase: AS9A_3793.
* L-Serine <=> Dehydroalanine. L-Serine <=> Dehydroalanine + H2O (R00590, EC 4.3.1.17). Catalysed by L-serine dehydratase: sdaA.
* L-Serine <=> L-Cysteine. L-Serine + Hydrogen sulfide <=> L-Cysteine + H2O (R00891, EC 4.2.1.22). Catalysed by cystathionine beta-synthase: AS9A_3444.
* L-Serine <=> 5,10-Methylenetetrahydromethanopterin. L-Serine + 5,6,7,8-Tetrahydromethanopterin <=> 5,10-Methylenetetrahydromethanopterin + Glycine + H2O (R09099, EC 2.1.2.1). Catalysed by glycine hydroxymethyltransferase: glyA1, AS9A_3260, AS9A_3407.
* Chitobiose <=> N-Acetyl-D-glucosamine. Chitobiose + H2O <=> 2 N-Acetyl-D-glucosamine (R00022, EC 3.2.1.52). Catalysed by beta-N-acetylhexosaminidase: AS9A_2338, AS9A_4115.
* Uroporphyrinogen I <=> Coproporphyrinogen I. Uroporphyrinogen I <=> Coproporphyrinogen I + 4 CO2 (R04972, EC 4.1.1.37). Catalysed by uroporphyrinogen decarboxylase: hemE.
* Protoporphyrin <=> Magnesium protoporphyrin. ATP + Protoporphyrin + Magnesium cation + H2O <=> ADP + Orthophosphate + Magnesium protoporphyrin + 2 H+ (R03877, EC 6.6.1.1). Catalysed by magnesium chelatase subunit D: chlD (AS9A_0145), AS9A_1609; magnesium chelatase subunit I: chlI (AS9A_0146).
* Heme <=> Heme O. Heme + H2O + trans,trans-Farnesyl diphosphate <=> Heme O + Diphosphate (R07411, EC 2.5.1.141). Catalysed by heme o synthase: cyoE (AS9A_1896).
* Heme O <=> Heme A. Heme O + H2O + 2 Acceptor <=> Heme A + 2 Reduced acceptor (R07412, EC 1.17.99.9). Catalysed by heme a synthase: AS9A_1898.
* Heme <=> Biliverdin. Heme + 6 Reduced ferredoxin + 3 Oxygen + 6 H+ <=> Biliverdin + Fe2+ + CO + 6 Oxidized ferredoxin + 3 H2O (R11579, EC 1.14.15.20). Catalysed by heme oxygenase (biliverdin-producing, ferredoxin): hmuO (AS9A_1954).
* Hydroxyproline <=> L-1-Pyrroline-3-hydroxy-5-carboxylate. Hydroxyproline + NAD+ <=> L-1-Pyrroline-3-hydroxy-5-carboxylate + NADH + H+ (R03291, EC 1.5.1.2). Catalysed by pyrroline-5-carboxylate reductase: proC.
* Hydroxyproline <=> L-1-Pyrroline-3-hydroxy-5-carboxylate. Hydroxyproline + NADP+ <=> L-1-Pyrroline-3-hydroxy-5-carboxylate + NADPH + H+ (R03293, EC 1.5.1.2). Catalysed by pyrroline-5-carboxylate reductase: proC.
* alpha-D-Ribose 1-phosphate <=> D-Ribose 5-phosphate (R01057, EC 5.4.2.2). Catalysed by phosphoglucomutase: pgmA.
* UMP <=> UTP. UTP + H2O <=> UMP + Diphosphate (R00662, EC 3.6.1.9, 3.6.1.-). Catalysed by nucleoside triphosphate diphosphatase: AS9A_3477; nucleoside triphosphate pyrophosphatase: AS9A_3834.
* UMP <=> Uridine. UMP + H2O <=> Uridine + Orthophosphate (R00963, EC 3.1.3.5). Catalysed by 5'-nucleotidase: AS9A_0176; 5'-nucleotidase: AS9A_4354.
* UMP <=> Uracil. UMP + Diphosphate <=> Uracil + 5-Phospho-alpha-D-ribose 1-diphosphate (R00966, EC 2.4.2.9). Catalysed by uracil phosphoribosyltransferase: AS9A_2333, AS9A_3863; pyrimidine operon attenuation protein / uracil phosphoribosyltransferase: pyrR (AS9A_1853).
* Thiamin diphosphate <=> Thiamin monophosphate. Thiamin diphosphate + H2O <=> Thiamin monophosphate + Orthophosphate (R00615, EC 3.6.1.-). Catalysed by ribosome biogenesis GTPase / thiamine phosphate phosphatase: AS9A_0820, AS9A_3781.
* Thiamin diphosphate <=> Thiamin triphosphate. Thiamin diphosphate + ADP <=> Thiamin triphosphate + AMP (R11319, EC 2.7.4.3). Catalysed by adenylate kinase: AS9A_0492.
* 1-Phosphatidyl-D-myo-inositol <=> Inositol 1-phosphate. 1-Phosphatidyl-D-myo-inositol + H2O <=> Inositol 1-phosphate + 1,2-Diacyl-sn-glycerol (R03332, EC 3.1.4.3). Catalysed by phospholipase C: AS9A_1033.
* Inositol 1-phosphate <=> myo-Inositol. Inositol 1-phosphate + H2O <=> myo-Inositol + Orthophosphate (R01185, EC 3.1.3.25). Catalysed by myo-inositol-1(or 4)-monophosphatase: AS9A_1445, suhB.
* myo-Inositol <=> 2,4,6/3,5-Pentahydroxycyclohexanone. myo-Inositol + NAD+ <=> 2,4,6/3,5-Pentahydroxycyclohexanone + NADH + H+ (R01183, EC 1.1.1.18). Catalysed by myo-inositol 2-dehydrogenase / D-chiro-inositol 1-dehydrogenase: AS9A_2429, AS9A_3971.
* 2,4,6/3,5-Pentahydroxycyclohexanone <=> 3D-3,5/4-Trihydroxycyclohexane-1,2-dione. 2,4,6/3,5-Pentahydroxycyclohexanone <=> 3D-3,5/4-Trihydroxycyclohexane-1,2-dione + H2O (R02782, EC 4.2.1.44). Catalysed by inosose dehydratase: AS9A_3925, AS9A_3970.
* 3D-3,5/4-Trihydroxycyclohexane-1,2-dione <=> 5-Deoxy-D-glucuronate. 3D-3,5/4-Trihydroxycyclohexane-1,2-dione + H2O <=> 5-Deoxy-D-glucuronate (R08603, EC 3.7.1.22). Catalysed by 3D-(3,5/4)-trihydroxycyclohexane-1,2-dione acylhydrolase (decyclizing): iolD (AS9A_3969).
* 5-Deoxy-D-glucuronate <=> 2-Deoxy-5-keto-D-gluconic acid (R08503, EC 5.3.1.30). Catalysed by 5-deoxy-glucuronate isomerase: AS9A_3968.
* 1-Phosphatidyl-D-myo-inositol <=> Phosphatidyl-myo-inositol monomannoside. GDP-D-mannose + 1-Phosphatidyl-D-myo-inositol <=> GDP + Phosphatidyl-myo-inositol monomannoside (R12038, EC 2.4.1.345). Catalysed by phosphatidyl-myo-inositol alpha-mannosyltransferase: AS9A_1808.
* Phosphatidyl-myo-inositol monomannoside <=> Triacylated phosphatidyl-myo-inositol monomannoside. Acyl-CoA + Phosphatidyl-myo-inositol monomannoside <=> CoA + Triacylated phosphatidyl-myo-inositol monomannoside (R12039, EC 2.3.1.265). Catalysed by phosphatidylinositol dimannoside acyltransferase: AS9A_1807.
* Triacylated phosphatidyl-myo-inositol monomannoside <=> Triacylated phosphatidyl-myo-inositol dimannoside. GDP-D-mannose + Triacylated phosphatidyl-myo-inositol monomannoside <=> GDP + Triacylated phosphatidyl-myo-inositol dimannoside (R12041, EC 2.4.1.346). Catalysed by phosphatidyl-myo-inositol dimannoside synthase: AS9A_1291.
* Triacylated phosphatidyl-myo-inositol dimannoside <=> Triacylated phosphatidyl-myo-inositol trimannoside. GDP-D-mannose + Triacylated phosphatidyl-myo-inositol dimannoside <=> GDP + Triacylated phosphatidyl-myo-inositol trimannoside (R11994, EC 2.4.1.-). Catalysed by alpha-1,6-mannosyltransferase: pimC (AS9A_3313).
* Phosphatidyl-myo-inositol monomannoside <=> Phosphatidyl-myo-inositol dimannoside. GDP-D-mannose + Phosphatidyl-myo-inositol monomannoside <=> GDP + Phosphatidyl-myo-inositol dimannoside (R12040, EC 2.4.1.346). Catalysed by phosphatidyl-myo-inositol dimannoside synthase: AS9A_1291.
* Phosphatidyl-myo-inositol dimannoside <=> Triacylated phosphatidyl-myo-inositol dimannoside. Acyl-CoA + Phosphatidyl-myo-inositol dimannoside <=> CoA + Triacylated phosphatidyl-myo-inositol dimannoside (R12042, EC 2.3.1.265). Catalysed by phosphatidylinositol dimannoside acyltransferase: AS9A_1807.
* Menaquinone <=> Menaquinol. Menaquinone + H+ + NADH <=> Menaquinol + NAD+ (R02964, EC 1.6.5.2). Catalysed by NAD(P)H dehydrogenase (quinone): wrbA (AS9A_3026); NAD(P)H dehydrogenase (quinone): AS9A_4209, AS9A_4392.
* 2-Polyprenyl-6-methoxy-1,4-benzoquinone <=> 2-Polyprenyl-3-methyl-6-methoxy-1,4-benzoquinone. 2-Polyprenyl-6-methoxy-1,4-benzoquinone + S-Adenosyl-L-methionine <=> 2-Polyprenyl-3-methyl-6-methoxy-1,4-benzoquinone + S-Adenosyl-L-homocysteine (R08774). Catalysed by demethylmenaquinone methyltransferase / 2-methoxy-6-polyprenyl-1,4-benzoquinol methylase: ubiE.
* Links Ubiquinol and Ubiquinone. 2 Ubiquinol + Oxygen + 4 H+ <=> 2 Ubiquinone + 2 H2O + 4 H+ (R11325, EC 7.1.1.7). Catalysed by cytochrome bd ubiquinol oxidase subunit I: cydA (AS9A_0710); cytochrome bd ubiquinol oxidase subunit II: cydB (AS9A_0711).
* L-Homocysteine <=> L-Methionine. S-Methyl-L-methionine + L-Homocysteine <=> 2 L-Methionine (R11063, EC 2.1.1.10). Catalysed by homocysteine S-methyltransferase: mmuM (AS9A_1732).
* meso-2,6-Diaminoheptanedioate <=> UDP-N-acetylmuramoyl-L-alanyl-gamma-D-glutamyl-meso-2,6-diaminopimelate. ATP + UDP-N-acetylmuramoyl-L-alanyl-D-glutamate + meso-2,6-Diaminoheptanedioate <=> ADP + Orthophosphate + UDP-N-acetylmuramoyl-L-alanyl-gamma-D-glutamyl-meso-2,6-diaminopimelate (R02788, EC 6.3.2.13). Catalysed by UDP-N-acetylmuramoyl-L-alanyl-D-glutamate--2,6-diaminopimelate ligase: murE (AS9A_1322).
* UDP-N-acetylmuramoyl-L-alanyl-gamma-D-glutamyl-meso-2,6-diaminopimelate <=> UDP-N-acetylmuramoyl-L-alanyl-D-glutamyl-6-carboxy-L-lysyl-D-alanyl-D-alanine. ATP + UDP-N-acetylmuramoyl-L-alanyl-gamma-D-glutamyl-meso-2,6-diaminopimelate + D-Alanyl-D-alanine <=> ADP + Orthophosphate + UDP-N-acetylmuramoyl-L-alanyl-D-glutamyl-6-carboxy-L-lysyl-D-alanyl-D-alanine (R04617, EC 6.3.2.10). Catalysed by UDP-N-acetylmuramoyl-tripeptide--D-alanyl-D-alanine ligase: murF (AS9A_1323).
* UDP-N-acetylmuramoyl-L-alanyl-D-glutamyl-6-carboxy-L-lysyl-D-alanyl-D-alanine <=> Undecaprenyl-diphospho-N-acetylmuramoyl-L-alanyl-D-glutamyl-meso-2,6-diaminopimeloyl-D-alanyl-D-alanine. UDP-N-acetylmuramoyl-L-alanyl-D-glutamyl-6-carboxy-L-lysyl-D-alanyl-D-alanine + di-trans,poly-cis-Undecaprenyl phosphate <=> UMP + Undecaprenyl-diphospho-N-acetylmuramoyl-L-alanyl-D-glutamyl-meso-2,6-diaminopimeloyl-D-alanyl-D-alanine (R05630, EC 2.7.8.13). Catalysed by phospho-N-acetylmuramoyl-pentapeptide-transferase: mraY (AS9A_1324).
* Undecaprenyl-diphospho-N-acetylmuramoyl-L-alanyl-D-glutamyl-meso-2,6-diaminopimeloyl-D-alanyl-D-alanine <=> Undecaprenyl-diphospho-N-acetylmuramoyl-(N-acetylglucosamine)-L-alanyl-D-glutamyl-meso-2,6-diaminopimeloyl-D-alanyl-D-alanine. Undecaprenyl-diphospho-N-acetylmuramoyl-L-alanyl-D-glutamyl-meso-2,6-diaminopimeloyl-D-alanyl-D-alanine + UDP-N-acetyl-alpha-D-glucosamine <=> Undecaprenyl-diphospho-N-acetylmuramoyl-(N-acetylglucosamine)-L-alanyl-D-glutamyl-meso-2,6-diaminopimeloyl-D-alanyl-D-alanine + UDP (R05032, EC 2.4.1.227). Catalysed by UDP-N-acetylglucosamine--N-acetylmuramyl-(pentapeptide) pyrophosphoryl-undecaprenol N-acetylglucosamine transferase: murG (AS9A_1327).

Name of this pathway: Metabolic pathways - Hoyosella subflava
KEGG pathway asd01100
